filtered-Reactions.tbl (DriesClose/Validation-PaRMMoSaHN): genome-scale metabolic model of an organism or community that the file does not name
File C_symbiosum_cs_an-draft.xml in the GitHub repository DriesClose/Validation-PaRMMoSaHN.
gapseq version: 1.4.0; Sequence DB md5sum: 954ab58 (2024-11-06, Bacteria)

The model has 1285 reactions, 1221 metabolites and 508 genes. Metabolites by compartment: cytosol 1064, extracellular space 140, periplasm 17.

Subsystems (reactions, genes):
- Reactions with no subsystem: 238, 125
- Exchange and demand reactions: 141, 0
- mycolate biosynthesis: 53, 8
- heterolactic fermentation: 48, 21
- oleate beta-oxidation: 48, 11
- glycolysis I (from glucose 6-phosphate): 43, 15
- valproate beta-oxidation: 43, 11
- fatty acid beta-oxidation II (peroxisome): 43, 7
- fatty acid beta-oxidation VI (peroxisome): 43, 7
- glycolysis III (from glucose): 42, 14
- cholesterol degradation to androstenedione I (cholesterol oxidase): 41, 6
- cholesterol degradation to androstenedione II (cholesterol dehydrogenase): 41, 6
- platensimycin biosynthesis: 40, 8
- glycolysis II (from fructose 6-phosphate): 39, 14
- 2-methyl-branched fatty acid beta-oxidation: 39, 11
- androstenedione degradation: 38, 6
- androstenedione degradation II (anaerobic): 38, 6
- fatty acid beta-oxidation I: 38, 6
- 4-hydroxybenzoate biosynthesis III (plants): 38, 6
- benzoyl-CoA biosynthesis: 38, 6
- fatty acid salvage: 38, 6
- (5Z)-dodecenoate biosynthesis II: 37, 5
- fatty acid elongation -- saturated: 37, 4
- pyruvate fermentation to isobutanol (engineered): 36, 16
- glycolysis IV (plant cytosol): 36, 14
- BIFIDOSHUNT2: 35, 12
- fatty acid biosynthesis initiation (type I): 35, 8
- serotonin degradation: 35, 10
- noradrenaline and adrenaline degradation: 35, 10
- salidroside biosynthesis: 35, 10
- anteiso-branched-chain fatty acid biosynthesis: 35, 7
- odd iso-branched-chain fatty acid biosynthesis: 35, 7
- even iso-branched-chain fatty acid biosynthesis: 35, 7
- palmitate biosynthesis I (type I fatty acid synthase): 35, 5
- Bifidobacterium shunt: 34, 12
- L-glutamate degradation V (via hydroxyglutarate): 34, 18
- streptorubin B biosynthesis: 34, 4
- palmitate biosynthesis II (type II fatty acid synthase): 33, 5
- pyrimidine deoxyribonucleotides de novo biosynthesis III: 32, 5
- pyrimidine deoxyribonucleotides de novo biosynthesis I: 32, 5
- (5Z)-dodecenoate biosynthesis I: 32, 4
- stearate biosynthesis II (bacteria and plants): 32, 4
- palmitoleate biosynthesis I (from (5Z)-dodec-5-enoate): 32, 4
- 8-amino-7-oxononanoate biosynthesis I: 32, 4
- gondoate biosynthesis (anaerobic): 32, 4
- oleate biosynthesis IV (anaerobic): 32, 4
- pyrimidine deoxyribonucleotides de novo biosynthesis II: 31, 5
- pyruvate fermentation to butanol I: 31, 15
- 3-hydroxypropanoate/4-hydroxybutanate cycle: 31, 12
- formaldehyde assimilation II (assimilatory RuMP Cycle): 31, 7
- (8E,10E)-dodeca-8,10-dienol biosynthesis: 31, 6
- (R)- and (S)-3-hydroxybutanoate biosynthesis (engineered): 30, 8
- detoxification of reactive carbonyls in chloroplasts: 29, 6
- L-isoleucine degradation I: 29, 11
- 1,3-propanediol biosynthesis (engineered): 28, 8
- 4-oxopentanoate degradation: 28, 8
- stearate biosynthesis III (fungi): 28, 4
- pyruvate fermentation to butanol II (engineered): 26, 9
- propanoate fermentation to 2-methylbutanoate: 26, 9
- methylglyoxal degradation III: 26, 6
- pyruvate fermentation to butanoate: 25, 9
- glutaryl-CoA degradation: 25, 11
- 3-methylbutanol biosynthesis (engineered): 25, 14
- glycogen degradation I: 24, 6
- pyruvate fermentation to hexanol (engineered): 24, 6
- formaldehyde assimilation III (dihydroxyacetone cycle): 24, 11
- jasmonic acid biosynthesis: 24, 4
- docosahexaenoate biosynthesis III (6-desaturase, mammals): 24, 4
- (4Z,7Z,10Z,13Z,16Z)-docosapentaenoate biosynthesis (6-desaturase): 24, 4
- fatty acid beta-oxidation (peroxisome, yeast): 24, 4
- 10-cis-heptadecenoyl-CoA degradation (yeast): 24, 4
- 10-trans-heptadecenoyl-CoA degradation (reductase-dependent, yeast): 24, 4
- 9-cis, 11-trans-octadecadienoyl-CoA degradation (isomerase-dependent, yeast): 24, 4
- methyl ketone biosynthesis (engineered): 24, 4
- tetradecanoate biosynthesis (mitochondria): 24, 5
- L-isoleucine biosynthesis I (from threonine): 23, 13
- octanoyl-[acyl-carrier protein] biosynthesis (mitochondria, yeast): 23, 4
- PWY-8279: 23, 4
- butanol and isobutanol biosynthesis (engineered): 22, 15
- Rubisco shunt: 22, 6
- ethanolamine utilization: 22, 11
- sitosterol degradation to androstenedione: 22, 3
- L-isoleucine biosynthesis III: 21, 9
- L-valine biosynthesis: 21, 9
- guanosine deoxyribonucleotides de novo biosynthesis II: 21, 5
- gluconeogenesis I: 21, 15
- glycolysis V (Pyrococcus): 21, 8
- pyruvate fermentation to ethanol I: 21, 9
- acetylene degradation: 21, 10
- 2-methylpropene degradation: 21, 6
- methyl tert-butyl ether degradation: 21, 6
- L-valine degradation II: 21, 9
- L-leucine degradation III: 21, 9
- L-isoleucine degradation II: 21, 9
- Calvin-Benson-Bassham cycle: 21, 9
- cis-vaccenate biosynthesis: 21, 4
- PWY-8404: 20, 11
- L-phenylalanine degradation III: 20, 11
- adipate degradation: 20, 6
- phenylacetate degradation I (aerobic): 20, 6
- benzoyl-CoA degradation I (aerobic): 20, 6
- adipate biosynthesis: 20, 6
- ethanol degradation I: 19, 8
- pyruvate fermentation to ethanol III: 19, 8
- sucrose biosynthesis II: 19, 6
- L-tyrosine degradation III: 19, 11
- (S)-propane-1,2-diol degradation: 19, 10
- ethylbenzene degradation (anaerobic): 19, 3
- 4-ethylphenol degradation (anaerobic): 19, 3
- 10-trans-heptadecenoyl-CoA degradation (MFE-dependent, yeast): 19, 3
- L-tryptophan degradation X (mammalian, via tryptamine): 19, 5
- tRNA charging: 19, 21
- L-methionine degradation III: 18, 13
- pyruvate fermentation to ethanol II: 18, 13
- pyrimidine deoxyribonucleotides de novo biosynthesis IV: 18, 3
- gluconeogenesis III: 18, 11
- putrescine degradation III: 18, 2
- L-tryptophan degradation VI (via tryptamine): 18, 2
- melatonin degradation II: 18, 2
- dopamine degradation: 18, 2
- aromatic biogenic amine degradation (bacteria): 18, 2
- TYR-DEG-4HPAC: 18, 2
- stearate biosynthesis IV: 18, 3
- dZTP biosynthesis: 17, 2
- UTP and CTP de novo biosynthesis: 17, 4
- pyrimidine deoxyribonucleotides biosynthesis from CTP: 17, 3
- guanosine deoxyribonucleotides de novo biosynthesis I: 17, 3
- phytol degradation: 17, 8
- L-tryptophan degradation V (side chain pathway): 17, 8
- phenylethanol biosynthesis: 17, 8
- acetaldehyde biosynthesis I: 17, 8
- ethanol degradation II: 17, 8
- pentose phosphate pathway (non-oxidative branch) II: 17, 6
- anaerobic energy metabolism (invertebrates, cytosol): 16, 6
- methylaspartate cycle: 16, 10
- TCA cycle IV (2-oxoglutarate decarboxylase): 16, 9
- L-isoleucine biosynthesis II: 15, 9
- L-isoleucine biosynthesis IV: 15, 9
- tunicamycin biosynthesis: 15, 2
- pyrimidine deoxyribonucleotides dephosphorylation: 15, 2
- guanosine ribonucleotides de novo biosynthesis: 15, 3
- ppGpp biosynthesis: 15, 2
- adenine and adenosine salvage I: 15, 4
- Entner-Doudoroff pathway III (semi-phosphorylative): 15, 10
- glycogen degradation II: 15, 5
- starch biosynthesis: 15, 10
- homocysteine and cysteine interconversion: 15, 1
- TCA cycle VII (acetate-producers): 15, 11
- PWY-8440: 15, 7
- CMP phosphorylation: 14, 3
- ethylmalonyl-CoA pathway: 14, 8
- PWY-8425: 14, 8
- PEPTIDOGLYCANSYN-PWY2: 14, 11
- purine ribonucleosides degradation: 14, 4
- MUC-GLYCAN DEG: 14, 1
- xyloglucan degradation II (exoglucanase): 14, 1
- TCA cycle V (2-oxoglutarate synthase): 14, 4
- 8-amino-7-oxononanoate biosynthesis IV: 14, 2
- purine deoxyribonucleosides salvage: 13, 1
- UDP-N-acetyl-D-galactosamine biosynthesis II: 13, 6
- TCA cycle VIII (Chlamydia): 13, 5
- FOLATE-SYN-GS1: 13, 4
- xanthine and xanthosine salvage: 13, 4
- TCA cycle II (plants and fungi): 13, 4
- partial TCA cycle (obligate autotrophs): 13, 4
- TCA cycle I (prokaryotic): 13, 4
- nucleoside and nucleotide degradation (archaea): 13, 2
- pyrimidine deoxyribonucleotide phosphorylation: 12, 1
- Entner-Doudoroff pathway II (non-phosphorylative): 12, 5
- UDP-N-acetyl-D-glucosamine biosynthesis II: 12, 4
- sucrose degradation II (sucrose synthase): 12, 5
- sucrose degradation IV (sucrose phosphorylase): 12, 5
- muropeptide degradation: 12, 2
- glutathione degradation (DUG pathway-yeast): 12, 2
- starch degradation V: 12, 4
- salinosporamide A biosynthesis: 12, 3
- Spodoptera littoralis pheromone biosynthesis: 12, 3
- fatty acid biosynthesis initiation I: 12, 4
- NAD phosphorylation and dephosphorylation: 11, 2
- gallate degradation III (anaerobic): 11, 6
- polyhydroxybutanoate biosynthesis: 11, 8
- pentose phosphate pathway (non-oxidative branch): 11, 2
- pentose phosphate pathway (partial): 11, 2
- inosine 5'-phosphate degradation: 11, 2
- guanosine nucleotides degradation III: 11, 2
- adenosine nucleotides degradation II: 11, 2
- arsenic detoxification (mammals): 11, 2
- adenine and adenosine salvage III: 11, 2
- adenine and adenosine salvage V: 11, 2
- guanine and guanosine salvage: 11, 2
- fluoroacetate and fluorothreonine biosynthesis: 11, 2
- purine deoxyribonucleosides degradation II: 11, 2
- purine deoxyribonucleosides degradation I: 11, 2
- methylerythritol phosphate pathway I: 11, 7
- methylerythritol phosphate pathway II: 11, 7
- C4 photosynthetic carbon assimilation cycle, NAD-ME type: 10, 8
- C4 photosynthetic carbon assimilation cycle, PEPCK type: 10, 8
- glycine biosynthesis II: 10, 4
- glycine cleavage: 10, 4
- 4-aminobutanoate degradation V: 10, 10
- L-glutamate degradation XI (reductive Stickland reaction): 10, 12
- UDP-N-acetylmuramoyl-pentapeptide biosynthesis I (meso-diaminopimelate containing): 10, 9
- D-galactose degradation I (Leloir pathway): 10, 4
- sucrose degradation III (sucrose invertase): 10, 4
- glycogen biosynthesis I (from ADP-D-Glucose): 10, 7
- L-leucine biosynthesis: 10, 7
- L-valine degradation I: 10, 8
- succinate fermentation to butanoate: 10, 14
- L-methionine biosynthesis I: 10, 2
- starch degradation I: 9, 1
- flavin biosynthesis I (bacteria and plants): 9, 5
- L-arginine biosynthesis II (acetyl cycle): 9, 10
- UDP-N-acetylmuramoyl-pentapeptide biosynthesis II (lysine-containing): 9, 8
- starch degradation III: 9, 4
- L-leucine degradation I: 9, 7
- reductive TCA cycle II: 9, 3
- L-methionine biosynthesis II (plants): 9, 1
- adenosine deoxyribonucleotides de novo biosynthesis II: 9, 4
- PWY66-429: 9, 3
- pyruvate fermentation to (R)-acetoin I: 8, 6
- pyruvate decarboxylation to acetyl CoA: 8, 9
- flavin biosynthesis III (fungi): 8, 5
- pyridine nucleotide cycling (plants): 8, 5
- L-glutamine biosynthesis III: 8, 3
- L-proline biosynthesis I: 8, 3
- glucose and glucose-1-phosphate degradation: 8, 3
- trehalose degradation V: 8, 3
- GDP-glucose biosynthesis: 8, 3
- UDP-N-acetyl-D-glucosamine biosynthesis I: 8, 3
- UDP-N-acetylmuramoyl-pentapeptide biosynthesis III (meso-diaminopimelate containing): 8, 7
- hydrogen sulfide biosynthesis II (mammalian): 8, 2
- glucosylglycerol biosynthesis: 8, 5
- tetrahydrofolate biosynthesis: 8, 3
- dTDP-L-rhamnose biosynthesis: 8, 5
- reductive TCA cycle I: 8, 2
- TCA cycle VI (Helicobacter): 8, 2
- pyruvate fermentation to (S)-acetoin: 7, 5
- pyruvate fermentation to (R)-acetoin II: 7, 5
- mitochondrial NADPH production (yeast): 7, 1
- NAD(P)/NADPH interconversion: 7, 1
- NAD/NADP-NADH/NADPH cytosolic interconversion (yeast): 7, 1
- NAD de novo biosynthesis I (from aspartate): 7, 4
- 2-oxoisovalerate decarboxylation to isobutanoyl-CoA: 7, 4
- 2-oxoglutarate decarboxylation to succinyl-CoA: 7, 4
- L-arginine biosynthesis III (via N-acetyl-L-citrulline): 7, 10
- coenzyme M biosynthesis II: 7, 3
- L-aspartate degradation I: 7, 3
- L-aspartate biosynthesis: 7, 3
- L-glutamate degradation II: 7, 3
- L-aspartate degradation II: 7, 3
- sulfolactate degradation III: 7, 3
- (R)-cysteate degradation: 7, 3
- L-lysine biosynthesis I: 7, 10
- L-lysine biosynthesis II: 7, 9
- L-lysine biosynthesis VI: 7, 9
- formaldehyde assimilation I (serine pathway): 7, 12
- TRPSYN-PWY2: 7, 7
- CDP-6-deoxy-D-gulose biosynthesis: 7, 4
- glycogen biosynthesis III (from alpha-maltose 1-phosphate): 7, 4
- glyoxylate cycle: 7, 2
- TCA cycle III (animals): 7, 2
- crotonyl-CoA/ethylmalonyl-CoA/hydroxybutyryl-CoA cycle (engineered): 7, 2
- petroselinate biosynthesis: 7, 3
- flavin biosynthesis II (archaea): 6, 5
- NAD salvage pathway I (PNC VI cycle): 6, 4
- NAD phosphorylation and transhydrogenation: 6, 1
- PWY-8148: 6, 1
- (S)-lactate fermentation to propanoate, acetate and hydrogen: 6, 4
- 2'-deoxy-alpha-D-ribose 1-phosphate degradation: 6, 7
- L-citrulline biosynthesis: 6, 4
- L-lysine biosynthesis III: 6, 6
- THRBIOSYN-GS: 6, 5
- L-tryptophan biosynthesis: 6, 7
- L-phenylalanine degradation VI (Stickland reaction): 6, 8
- PWY-8086-GS: 6, 3
- UDP-N-acetyl-D-galactosamine biosynthesis III: 6, 2
- L-cysteine biosynthesis III (from L-homocysteine): 6, 1
- N10-formyl-tetrahydrofolate biosynthesis: 6, 1
- folate transformations II: 6, 1
- dTMP de novo biosynthesis (mitochondrial): 6, 1
- streptomycin biosynthesis: 6, 3
- uracil degradation I (reductive): 6, 4
- thymine degradation: 6, 4
- sucrose degradation V (sucrose alpha-glucosidase): 6, 5
- biotin-carboxyl carrier protein assembly: 6, 3
- lactose degradation III: 6, 1
- PWY-8187: 6, 1
- pyrimidine deoxyribonucleosides degradation: 6, 2
- cob(II)yrinate a,c-diamide biosynthesis I (early cobalt insertion): 6, 5
- cob(II)yrinate a,c-diamide biosynthesis II (late cobalt incorporation): 6, 3
- adenosine ribonucleotides de novo biosynthesis: 5, 2
- adenine salvage: 5, 3
- methylglyoxal degradation VI: 5, 6
- purine nucleobases degradation II (anaerobic): 5, 4
- L-threonine degradation V: 5, 6
- L-lysine fermentation to acetate and butanoate: 5, 8
- L-asparagine biosynthesis III (tRNA-dependent): 5, 6
- nicotine biosynthesis: 5, 3
- peptidoglycan recycling I: 5, 4
- UMP biosynthesis I: 5, 7
- L-arginine biosynthesis IV (archaebacteria): 5, 6
- UMP biosynthesis II: 5, 7
- UMP biosynthesis III: 5, 7
- ARGSYN-SUCC-PWY: 5, 8
- L-tyrosine degradation V (Stickland reaction): 5, 8
- PWY-8017-2: 5, 8
- ethylene glycol biosynthesis (engineered): 5, 5
- L-cysteine biosynthesis I: 5, 2
- seleno-amino acid biosynthesis (plants): 5, 2
- UDP-alpha-D-glucose biosynthesis I: 5, 2
- diethylphosphate degradation: 5, 1
- anandamide biosynthesis I: 5, 1
- glycerophosphodiester degradation: 5, 1
- Entner-Doudoroff shunt: 5, 6
- PHLOROGLUCINOL-DEG-PWY: 5, 1
- L-arginine degradation VI (arginase 2 pathway): 5, 1
- L-proline biosynthesis III: 5, 1
- 3-hydroxypropanoate cycle: 5, 5
- adenosine deoxyribonucleotides de novo biosynthesis: 5, 2
- cyclopropane fatty acid (CFA) biosynthesis: 5, 1
- sterculate biosynthesis: 5, 1
- starch degradation II: 5, 3
- peptidoglycan maturation (meso-diaminopimelate containing): 5, 2
- propanoyl-CoA degradation II: 5, 1
- fatty acid beta-oxidation V (unsaturated, odd number, di-isomerase-dependent): 5, 1
- 6-gingerol analog biosynthesis (engineered): 5, 1
- oleate beta-oxidation (isomerase-dependent, yeast): 5, 1
- poly(ribitol phosphate) wall teichoic acid biosynthesis I (B. subtilis): 4, 12
- poly(ribitol phosphate) wall teichoic acid biosynthesis II (S. aureus): 4, 12
- poly(3-O-beta-D-glucopyranosyl-N-acetylgalactosamine 1-phosphate) wall teichoic acid biosynthesis: 4, 12
- poly(glycerol phosphate) wall teichoic acid biosynthesis: 4, 12
- NAD salvage pathway II (PNC IV cycle): 4, 3
- urea cycle: 4, 5
- spermidine biosynthesis I: 4, 2
- NAD salvage pathway V (PNC V cycle): 4, 2
- NAD de novo biosynthesis IV (anaerobic): 4, 4
- NAD de novo biosynthesis III: 4, 4
- (aminomethyl)phosphonate degradation: 4, 2
- glyphosate degradation III: 4, 2
- adenine and adenosine salvage II: 4, 2
- L-threonine degradation I: 4, 6
- mycolyl-arabinogalactan-peptidoglycan complex biosynthesis: 4, 3
- toxoflavin biosynthesis: 4, 2
- L-homoserine biosynthesis: 4, 3
- seleno-amino acid detoxification and volatilization I: 4, 1
- seleno-amino acid detoxification and volatilization III: 4, 1
- L-methionine degradation II: 4, 1
- dimethyl sulfide biosynthesis from methionine: 4, 1
- L-tyrosine biosynthesis I: 4, 6
- L-phenylalanine biosynthesis I: 4, 4
- photorespiration II: 4, 11
- photorespiration III: 4, 9
- photorespiration: 4, 9
- traumatin and (Z)-3-hexen-1-yl acetate biosynthesis: 4, 3
- erythritol biosynthesis I: 4, 3
- erythritol biosynthesis II: 4, 3
- D-sorbitol biosynthesis I: 4, 1
- formaldehyde oxidation I: 4, 1
- GDP-mannose biosynthesis: 4, 1
- 1,5-anhydrofructose degradation: 4, 1
- sucrose biosynthesis III: 4, 1
- L-cysteine biosynthesis IX (Trichomonas vaginalis): 4, 7
- pyruvate fermentation to propanoate II (acrylate pathway): 4, 4
- folate polyglutamylation: 4, 2
- sedoheptulose bisphosphate bypass: 4, 2
- IMPSYN-HIGH-HCO3: 4, 2
- beta-alanine biosynthesis II: 4, 5
- L-arabinose degradation I: 4, 3
- FUCDEGRA-NP: 4, 5
- ethylene glycol degradation: 4, 5
- L-lactaldehyde degradation (anaerobic): 4, 5
- pyridoxal 5'-phosphate biosynthesis I: 4, 3
- dTDP-D-desosamine biosynthesis: 4, 3
- dTDP-N-acetylviosamine biosynthesis: 4, 3
- bile acid 7alpha-dehydroxylation: 4, 3
- bile acid 7beta-dehydroxylation: 4, 3
- BAI-PWY: 4, 3
- ISOBILE-BIOSYN: 4, 2
- adenosylcobalamin biosynthesis from adenosylcobinamide-GDP I: 4, 2
- adeninyl adenosylcobamide biosynthesis from adenosylcobinamide-GDP: 4, 2
- 2-methyladeninyl adenosylcobamide biosynthesis from adenosylcobinamide-GDP: 4, 2
- 5-methoxy-6-methylbenzimidazolyl adenosylcobamide biosynthesis from adenosylcobinamide-GDP: 4, 2
- 5-methoxybenzimidazolyl adenosylcobamide biosynthesis from adenosylcobinamide-GDP: 4, 2
- 5-methylbenzimidazolyl adenosylcobamide biosynthesis from adenosylcobinamide-GDP: 4, 2
- 5-hydroxybenzimidazolyl adenosylcobamide biosynthesis from adenosylcobinamide-GDP: 4, 2
- benzimidazolyl adenosylcobamide biosynthesis from adenosylcobinamide-GDP: 4, 2
- superoxide radicals degradation: 3, 1
- methanol oxidation to formaldehyde IV: 3, 1
- ethanol degradation IV: 3, 1
- PWY2: 3, 1
- tetrapyrrole biosynthesis I (from glutamate): 3, 3
- ATP biosynthesis: 3, 11
- NAD biosynthesis from 2-amino-3-carboxymuconate semialdehyde: 3, 3
- C4 photosynthetic carbon assimilation cycle, NADP-ME type: 3, 5
- methylgallate degradation: 3, 5
- protocatechuate degradation I (meta-cleavage pathway): 3, 5
- glycine betaine degradation I: 3, 2
- glycine betaine degradation III: 3, 2
- PWY-8443: 3, 6
- L-serine degradation: 3, 2
- 2-deoxy-D-ribose degradation I: 3, 5
- 2-deoxy-D-ribose degradation II: 3, 4
- L-ornithine biosynthesis II: 3, 2
- L-Ndelta-acetylornithine biosynthesis: 3, 2
- glutaminyl-tRNAgln biosynthesis via transamidation: 3, 3
- L-ornithine biosynthesis I: 3, 4
- D-galactose detoxification: 3, 1
- stachyose degradation: 3, 1
- UDP-alpha-D-galactose biosynthesis: 3, 1
- trehalose degradation II (cytosolic): 3, 1
- trehalose degradation IV: 3, 1
- trehalose degradation I (low osmolarity): 3, 1
- UDP-N-acetyl-alpha-D-mannosaminouronate biosynthesis: 3, 1
- Salmonella enterica serotype O:54 O antigen biosynthesis: 3, 1
- Escherichia coli serotype O:85/Salmonella enterica serotype O:17 O antigen biosynthesis: 3, 1
- Escherichia coli serotype O:1B/Salmonella enterica serotype O:42 O antigen biosynthesis: 3, 1